# Cardiolipin Biosynthesis CL(22:5(7Z,10Z,13Z,16Z,19Z)/16:0/18:1(9Z)/16:1(9Z)) (SMP0683494)

Organism: Rattus norvegicus
Category: Metabolite Pathway / Metabolic
Propagated by homology from SMP0234058

## Description
Cardiolipin (CL) is an important component of the inner mitochondrial membrane where it constitutes about 20% of the total lipid composition. It is essential for the optimal function of numerous enzymes that are involved in mitochondrial energy metabolism (Wikipedia). Cardiolipin biosynthesis occurs mainly in the mitochondria, but there also exists an alternative synthesis route for CDP-diacylglycerol that takes place in the endoplasmic reticulum. This second route may supplement this pathway. All membrane-localized enzymes are coloured dark green in the image. First, dihydroxyacetone phosphate (or glycerone phosphate) from glycolysis is used by the cytosolic enzyme glycerol-3-phosphate dehydrogenase [NAD(+)] to synthesize sn-glycerol 3-phosphate. Second, the mitochondrial outer membrane enzyme glycerol-3-phosphate acyltransferase esterifies an acyl-group to the sn-1 position of sn-glycerol 3-phosphate to form 1-acyl-sn-glycerol 3-phosphate (lysophosphatidic acid or LPA). Third, the enzyme 1-acyl-sn-glycerol-3-phosphate acyltransferase converts LPA into phosphatidic acid (PA or 1,2-diacyl-sn-glycerol 3-phosphate) by esterifying an acyl-group to the sn-2 position of the glycerol backbone. PA is then transferred to the inner mitochondrial membrane to continue cardiolipin synthesis. Fourth, magnesium-dependent phosphatidate cytidylyltransferase catalyzes the conversion of PA into CDP-diacylglycerol. Fifth, CDP-diacylglycerol--glycerol-3-phosphate 3-phosphatidyltransferase synthesizes phosphatidylglycerophosphate (PGP). Sixth, phosphatidylglycerophosphatase and protein-tyrosine phosphatase dephosphorylates PGP to form phosphatidylglycerol (PG). Last, cardiolipin synthase catalyzes the synthesis of cardiolipin by transferring a phosphatidyl group from a second CDP-diacylglycerol to PG. It requires a divalent metal cation cofactor.

## References
PMID 15057822, PMID 22673903, PMID 15489334, PMID 15632090